Lipoic acid metabolism in Mycobacterium leprae (strain TN)
Subsystem of Path2Models BMID000000142004, a genome-scale metabolic model of Mycobacterium leprae (strain TN). It holds 4 reactions and 2 genes.
The model assigns no subsystems; reactions are grouped by the KEGG pathway of their KEGG reaction, so a group may be only a fragment of its pathway. Arrows are two-way because the pipeline did not curate directions.

1. protein N6-(octanoyl)lysine:sulfur sulfurtransferase, EC 2.8.1.8
   2 5'-deoxyadenosine + 2 L-methionine zwitterion + a [lipoyl-carrier protein] N6-lipoyl-L-lysine <=> 2 S-adenosyl-L-methionine + Protein N6-(octanoyl)lysine + 2 a sulfur acceptor  (intracellular)
   Genes: ML0858

2. octanoyl-[acp]:protein N6-octanoyltransferase, EC 2.3.1.181
   apoprotein + octanoyl-[acyl-carrier protein] <=> Protein N6-(octanoyl)lysine + holo-[acyl-carrier protein]  (intracellular)
   Genes: ML0859

3. lipoyl-[acp]:protein N6-lipoyltransferase, EC 2.3.1.181
   holo-[acyl-carrier protein] + a [lipoyl-carrier protein] N6-lipoyl-L-lysine <=> Lipoyl-[acp] + apoprotein  (intracellular)
   Genes: ML0859

4. octanoyl-[acp]:sulfur sulfurtransferase, EC 2.8.1.8
   2 5'-deoxyadenosine + 2 L-methionine zwitterion + Lipoyl-[acp] <=> 2 S-adenosyl-L-methionine + 2 a sulfur acceptor + octanoyl-[acyl-carrier protein]  (intracellular)
   Genes: ML0858

Genes: ML0858, ML0859